One subsystem of SRR9220767.asm1 (Gibbons-Lab/2021_microbiome_course_data), a genome-scale metabolic model of an organism or community that the file does not name: 14 reactions and 8 genes.
The model file names no subsystems; reactions are grouped by the subsystem or pathway that their identifiers have in BiGG, VMH, KEGG or MetaCyc, so a group may be only a fragment of its pathway.

1. 3  nucleotidase  3  AMP, EC 3.1.3.6
   3 AMP + H2O <=> Adenosine + Phosphate  (cytosol)
   Genes: k141_41_79

2. 3  nucleotidase  3  UMP, EC 3.1.3.6
   3 UMP + H2O <=> Phosphate + Uridine  (cytosol)
   Genes: k141_41_79

3. 3  nucleotidase  3  cMP, EC 3.1.3.6
   3 CMP + H2O <=> Cytidine + Phosphate  (cytosol)
   Genes: k141_41_79

4. 3  nucleotidase  guanosine 3  phosphate, EC 3.1.3.6
   Guanosine 3 phosphate + H2O <=> Guanosine + Phosphate  (cytosol)
   Genes: k141_41_79

5. Deoxycytidine kinase, EC 2.7.1.145, 2.7.1.213, 2.7.1.74
   ATP + Deoxycytidine => ADP + DCMP + H+  (cytosol)
   Genes: k141_48_8

6. Deoxyinosine kinase
   ATP + Deoxyinosine => ADP + DIMP C10H12N4O7P + H+  (cytosol)
   Genes: k141_48_61

7. NAD kinase  GTP, EC 2.7.1.23
   GTP + NAD+ => GDP + H+ + NADP+  (cytosol)
   Genes: k141_45_181

8. NAD kinase  dATP, EC 2.7.1.23
   DATP + NAD+ => DADP + H+ + NADP+  (cytosol)
   Genes: k141_45_181

9. NAD kinase  dGTP, EC 2.7.1.23
   DGTP + NAD+ => DGDP + H+ + NADP+  (cytosol)
   Genes: k141_45_181

10. NAD kinase  dCTP, EC 2.7.1.23
   DCTP + NAD+ => DCDP + H+ + NADP+  (cytosol)
   Genes: k141_45_181

11. NAD kinase  dTTP, EC 2.7.1.23
   DTTP + NAD+ => DTDP + H+ + NADP+  (cytosol)
   Genes: k141_45_181

12. Phosphoribosylformylglycinamidine synthase, EC 6.3.5.3
   ATP + N2-Formyl-N1-(5-phospho-D-ribosyl)glycinamide + L-Glutamine + H2O => ADP + 2-(Formamido)-N1-(5-phospho-D-ribosyl)acetamidine + L-Glutamate + 2 H+ + Phosphate  (cytosol)
   Genes: k141_46_35 and k141_46_36 and k141_46_37

13. Phosphoribosylaminoimidazole synthetase, EC 6.3.3.1
   ATP + 2-(Formamido)-N1-(5-phospho-D-ribosyl)acetamidine => ADP + 5-amino-1-(5-phospho-D-ribosyl)imidazole + H+ + Phosphate  (cytosol)
   Genes: k141_46_39

14. Uricase, EC 1.7.3.3
   2 H2O + O2 + Urate => Allantoin + CO2 + Hydrogen peroxide  (cytosol)

Subsystem: Nucleotides and nucleic acids